Cardiolipin Biosynthesis CL(15:0/18:2(9Z,11Z)/19:0/22:0) (SMP0221925, PW223618)

Organism: Homo sapiens
Category: Metabolite Pathway / Metabolic

Summary
Cardiolipin (CL) is an important component of the inner mitochondrial membrane where it constitutes about 20% of the total lipid composition. It is essential for the optimal function of numerous enzymes that are involved in mitochondrial energy metabolism (Wikipedia). Cardiolipin biosynthesis occurs mainly in the mitochondria, but there also exists an alternative synthesis route for CDP-diacylglycerol that takes place in the endoplasmic reticulum. This second route may supplement this pathway. All membrane-localized enzymes are coloured dark green in the image. First, dihydroxyacetone phosphate (or glycerone phosphate) from glycolysis is used by the cytosolic enzyme glycerol-3-phosphate dehydrogenase [NAD(+)] to synthesize sn-glycerol 3-phosphate. Second, the mitochondrial outer membrane enzyme glycerol-3-phosphate acyltransferase esterifies an acyl-group to the sn-1 position of sn-glycerol 3-phosphate to form 1-acyl-sn-glycerol 3-phosphate (lysophosphatidic acid or LPA). Third, the enzyme 1-acyl-sn-glycerol-3-phosphate acyltransferase converts LPA into phosphatidic acid (PA or 1,2-diacyl-sn-glycerol 3-phosphate) by esterifying an acyl-group to the sn-2 position of the glycerol backbone. PA is then transferred to the inner mitochondrial membrane to continue cardiolipin synthesis. Fourth, magnesium-dependent phosphatidate cytidylyltransferase catalyzes the conversion of PA into CDP-diacylglycerol. Fifth, CDP-diacylglycerol--glycerol-3-phosphate 3-phosphatidyltransferase synthesizes phosphatidylglycerophosphate (PGP). Sixth, phosphatidylglycerophosphatase and protein-tyrosine phosphatase dephosphorylates PGP to form phosphatidylglycerol (PG). Last, cardiolipin synthase catalyzes the synthesis of cardiolipin by transferring a phosphatidyl group from a second CDP-diacylglycerol to PG. It requires a divalent metal cation cofactor.

Reactions among these elements
1. Dihydroxyacetone phosphate + NADH => Glycerol 3-phosphate + NAD; catalysed by Glycerol-3-phosphate dehydrogenase [NAD(+)], cytoplasmic (GPD1)
2. CDP-DG(15:0/15:0) + Glycerol 3-phosphate => PGP(15:0/15:0) + Cytidine monophosphate; catalysed by CDP-diacylglycerol--glycerol-3-phosphate 3-phosphatidyltransferase, mitochondrial

Proteins
Glycerol-3-phosphate dehydrogenase [NAD(+)], cytoplasmic (GPD1, P21695); 1-Acyl-sn-glycerol-3-phosphate acyltransferase epsilon (AGPAT5, Q9NUQ2); Phosphatidate cytidylyltransferase 2 (CDS2, O95674); CDP-diacylglycerol--glycerol-3-phosphate 3-phosphatidyltransferase, mitochondrial (PGS1, Q32NB8); Phosphatidylglycerophosphatase and protein-tyrosine phosphatase 1 (PTPMT1, Q8WUK0); Cardiolipin synthase (CRLS1, Q9UJA2); Glycerol-3-phosphate acyltransferase

Genes in the diagram
GPAM

Metabolites
CDP-DG(15:0/15:0); Coenzyme A; Cytidine monophosphate; Cytidine triphosphate; Dihydroxyacetone phosphate; Glycerol 3-phosphate; Hydrogen Ion; LysoPA(15:0/0:0); NAD; NADH; Oleoyl-CoA; PA(15:0/15:0); PG(16:0/16:0); PGP(15:0/15:0); Phosphate; Pyrophosphate; Tetradecanoyl-CoA ; Water

References
PMID 16678169, PMID 21173190, PMID 22409430, PMID 16460752, PMID 24549054, PMID 7772607, PMID 14702039, PMID 17974005